EMBL GEMs Bordetella genomosp 13 AU7206: Pentose phosphate pathway
Organism: Bordetella genomosp 13 AU7206
8 reactions and 9 genes.
The model file names no subsystems; reactions are grouped by the subsystem or pathway that their identifiers have in BiGG, VMH, KEGG or MetaCyc, so a group may be only a fragment of its pathway.

reaction | equation | compartment | EC | gene rule | PMID
2-dehydro-3-deoxy-phosphogluconate aldolase | 2-Dehydro-3-deoxy-D-gluconate 6-phosphate => Glyceraldehyde 3-phosphate + Pyruvate | cytosol | 4.1.2.55 | WP_086079952.1 | -
Transaldolase | Glyceraldehyde 3-phosphate + Sedoheptulose 7-phosphate <=> D-Erythrose 4-phosphate + D-Fructose 6-phosphate | cytosol | 2.2.1.2 | WP_086079064.1 | -
Sedoheptulose 1,7-bisphosphate D-glyceraldehyde-3-phosphate-lyase | Sedoheptulose 1,7-bisphosphate <=> Dihydroxyacetone phosphate + D-Erythrose 4-phosphate | cytosol | 4.1.2.13 | WP_086079101.1 | -
Transketolase | D-Erythrose 4-phosphate + D-Xylulose 5-phosphate <=> D-Fructose 6-phosphate + Glyceraldehyde 3-phosphate | cytosol | 2.2.1.1 | WP_086079124.1 or (WP_086077481.1 and WP_086077482.1) | -
Transketolase | Alpha-D-Ribose 5-phosphate + D-Xylulose 5-phosphate <=> Glyceraldehyde 3-phosphate + Sedoheptulose 7-phosphate | cytosol | 2.2.1.1 | WP_086079124.1 or (WP_086077481.1 and WP_086077482.1) | -
Glucose 6 phosphate isomerase | D-Glucose 6-phosphate <=> Beta D glucose 6 phosphate | cytosol | 5.3.1.9 | WP_086077451.1 | -
Ribose-5-phosphate isomerase | Alpha-D-Ribose 5-phosphate <=> D-Ribulose 5-phosphate | cytosol | 5.3.1.6 | WP_086079434.1 | -
Ribulose 5-phosphate 3-epimerase | D-Ribulose 5-phosphate <=> D-Xylulose 5-phosphate | cytosol | 5.1.3.1 | WP_086077076.1 | -